Inorganic Ion Transport and Metabolism in Corynebacterium glutamicum ATCC 13032
Subsystem of eciCW773-basic (HanhanXioyoge/ECOMAP), a genome-scale metabolic model of Corynebacterium glutamicum ATCC 13032. It holds 38 reactions and 52 genes.
The model file names no subsystems; reactions are grouped by the subsystem or pathway that their identifiers have in BiGG, VMH, KEGG or MetaCyc, so a group may be only a fragment of its pathway.

reaction | equation | compartment | EC | gene rule | PMID
cadmium (+2) transport in via permease (no H+) | Cadmium [extracellular space] → Cadmium [cytosol] | several | - | Cgl1434 | -
chloride transport out via proton antiport (2:1) | 2 Chloride [extracellular space] → 2 Chloride [cytosol] + H+ [cytosol] | several | - | - | -
Cobalt (Co+2) ABC transporter | ATP [cytosol] + Co2+ [extracellular space] + H2O [cytosol] → ADP [cytosol] + Co2+ [cytosol] + H+ [cytosol] + Phosphate [cytosol] | several | - | Cgl0061 | -
cobalt transport in via permease (no H+) | Co2+ [extracellular space] → Co2+ [cytosol] | several | - | Cgl1434 | -
copper transport in via permease (no H+) | Cu2+ [extracellular space] → Cu2+ [cytosol] | several | - | Cgl0386 | -
Cyanide sulfurtransferase | Hydrogen cyanide + Thiosulfate → H+ + Sulfite + Thiocyanate | cytosol | 2.8.1.1 | Cgl0701 or Cgl1424 or Cgl2776 or Cgl0054 or Cgl0055 | -
FMNH2-dependent monooxygenase | Reduced FMN + Isethionic acid + O2 → FMN + Glycolaldehyde + H2O + H+ + Sulfite | cytosol | 1.14.14.5 | Cgl2944 | -
iron (+2) transport in via permease (no H+) | Fe2+ [extracellular space] → Fe2+ [cytosol] | several | - | Cgl1434 or Cgl0039 | -
ferroxidase | 4 Fe2+ + 4 H+ + O2 → 4 Fe3+ + 2 H2O | cytosol | 1.16.3.1 | Cgl2526 | -
iron (III) transport via ABC system | ATP [cytosol] + Fe3+ [extracellular space] + H2O [cytosol] → ADP [cytosol] + Fe3+ [cytosol] + H+ [cytosol] + Phosphate [cytosol] | several | 3.6.3.30 | (Cgl0336 and Cgl0036 and Cgl0038) or (Cgl0389 and Cgl0390 and Cgl0391) | -
manganese transport in via permease (no H+) | Mn2+ [extracellular space] → Mn2+ [cytosol] | several | - | Cgl1434 | -
sodium proton antiporter (H:NA is 1.5) | 3 H+ [extracellular space] + 2 Sodium [cytosol] → 3 H+ [cytosol] + 2 Sodium [extracellular space] | several | - | Cgl0267 or Cgl2731 or Cgl2729 or Cgl0269 or Cgl2732 or Cgl2730 or Cgl0268 or Cgl2733 or Cgl2734 | -
sodium proton antiporter (H:NA is 2) | 2 H+ [extracellular space] + Sodium [cytosol] → 2 H+ [cytosol] + Sodium [extracellular space] | several | - | Cgl0267 or Cgl2731 or Cgl2729 or Cgl0269 or Cgl2732 or Cgl2730 or Cgl0268 or Cgl2733 or Cgl2734 | -
sodium transport out via proton antiport | H+ [extracellular space] + Sodium [cytosol] → H+ [cytosol] + Sodium [extracellular space] | several | - | Cgl1258 | -
ammonia reversible transport | Ammonium [extracellular space] ⇌ Ammonium [cytosol] | several | - | Cgl2061 or Cgl1583 | -
nickel (+2) transport in via permease (no H+) | nickel [extracellular space] → nickel [cytosol] | several | - | - | -
nickel transport via ABC system (uptake) | ATP [cytosol] + H2O [cytosol] + nickel [extracellular space] → ADP [cytosol] + H+ [cytosol] + nickel [cytosol] + Phosphate [cytosol] | several | 3.6.3.24 | - | -
o2 transport via diffusion | O2 [extracellular space] ⇌ O2 [cytosol] | several | - | - | -
phosphate reversible transport via symport | H+ [extracellular space] + Phosphate [extracellular space] → H+ [cytosol] + Phosphate [cytosol] | several | - | Cgl0460 | -
phosphate reversible transport via symport (reversible) | H+ [cytosol] + Phosphate [cytosol] → H+ [extracellular space] + Phosphate [extracellular space] | several | - | Cgl0460 | -
phosphate transport via ABC system (uptake) | ATP [cytosol] + H2O [cytosol] + Phosphate [extracellular space] → ADP [cytosol] + H+ [cytosol] + 2 Phosphate [cytosol] | several | 3.6.3.27 | Cgl2575 and Cgl2572 and Cgl2573 and Cgl2574 | -
sulfate transport via ABC system | ATP [cytosol] + H2O [cytosol] + Sulfate [extracellular space] → ADP [cytosol] + H+ [cytosol] + Phosphate [cytosol] + Sulfate [cytosol] | several | 3.6.3.25 | Cgl0213 and Cgl0214 | -
calcium (Ca+2) transport out via proton antiport | Calcium [cytosol] + H+ [extracellular space] → Calcium [extracellular space] + H+ [cytosol] | several | - | Cgl1082 | -
calcium / sodium antiporter (1:1) (reversible) | Calcium [extracellular space] + Sodium [cytosol] → Calcium [cytosol] + Sodium [extracellular space] | several | - | Cgl0267 or Cgl2731 or Cgl2729 or Cgl0269 or Cgl2732 or Cgl2730 or Cgl0268 or Cgl2733 or Cgl2734 | -
calcium / sodium antiporter (1:1) | Calcium [cytosol] + Sodium [extracellular space] → Calcium [extracellular space] + Sodium [cytosol] | several | - | Cgl0267 or Cgl2731 or Cgl2729 or Cgl0269 or Cgl2732 or Cgl2730 or Cgl0268 or Cgl2733 or Cgl2734 | -
Potassium ABC transporter | ATP [cytosol] + H2O [cytosol] + potassium [extracellular space] → ADP [cytosol] + H+ [cytosol] + potassium [cytosol] + Phosphate [cytosol] | several | 3.6.3.10, 3.6.3.12 | Cgl0777 or Cgl2784 or Cgl1141 or Cgl2887 or Cgl1509 | -
potassium transport out via proton antiport | H+ [extracellular space] + potassium [cytosol] → H+ [cytosol] + potassium [extracellular space] | several | - | Cgl0712 | -
potassium transport in via proton symport | H+ [extracellular space] + potassium [extracellular space] → H+ [cytosol] + potassium [cytosol] | several | - | Cgl0712 | -
magnesium (Mg+2) transport in/out via proton antiport | 2 H+ [cytosol] + magnesium [extracellular space] → 2 H+ [extracellular space] + magnesium [cytosol] | several | - | Cgl1125 or Cgl0224 | -
magnesium (Mg+2) transport in/out via proton antiport (reversible) | 2 H+ [extracellular space] + magnesium [cytosol] → 2 H+ [cytosol] + magnesium [extracellular space] | several | - | Cgl1125 or Cgl0224 | -
Magnesium (Mg+2) ABC transporter (ubtake) | ATP [cytosol] + H2O [cytosol] + magnesium [extracellular space] → ADP [cytosol] + H+ [cytosol] + magnesium [cytosol] + Phosphate [cytosol] | several | 3.6.3.2 | - | -
nitrite transport in via proton symport, reversible | H+ [extracellular space] + Nitrite [extracellular space] → H+ [cytosol] + Nitrite [cytosol] | several | - | - | -
nitrite transport in via proton symport, reversible (reversible) | H+ [cytosol] + Nitrite [cytosol] → H+ [extracellular space] + Nitrite [extracellular space] | several | - | - | -
nitrate transport in via nitrite antiport | Nitrite [cytosol] + Nitrate [extracellular space] → Nitrite [extracellular space] + Nitrate [cytosol] | several | - | Cgl1190 | -
Zinc (Zn+2) ABC transporter, efflux | ATP [cytosol] + H2O [cytosol] + Zinc [cytosol] → ADP [cytosol] + H+ [cytosol] + Phosphate [cytosol] + Zinc [extracellular space] | several | 3.6.3.5 | (Cgl0027 and Cgl0028 and Cgl0029) or (Cgl2628 and Cgl2629 and Cgl2630) | -
zinc transport in via permease (no H+) | Zinc [extracellular space] → Zinc [cytosol] | several | - | - | -
zinc (Zn+2) transport out via proton antiport | H+ [extracellular space] + Zinc [cytosol] → H+ [cytosol] + Zinc [extracellular space] | several | - | Cgl1434 | -
zinc (Zn+2) transport via ABC system | ATP [cytosol] + H2O [cytosol] + Zinc [extracellular space] → ADP [cytosol] + H+ [cytosol] + Phosphate [cytosol] + Zinc [cytosol] | several | 3.6.3.5 | - | -

Genes: Cgl1082, Cgl0267, Cgl2731, Cgl2729, Cgl0269, Cgl2732, Cgl2730, Cgl0268, Cgl2733, Cgl2734, Cgl1434, Cgl0061, Cgl0386, Cgl0701, Cgl1424, Cgl2776, Cgl0054, Cgl0055, Cgl2944, Cgl0039, Cgl0336, Cgl0036, Cgl0038, Cgl0389, Cgl0390, Cgl0391, Cgl2526, Cgl0777, Cgl2784, Cgl1141, Cgl2887, Cgl1509, Cgl0712, Cgl1125, Cgl0224, Cgl1258, Cgl2061, Cgl1583, Cgl1190, Cgl0460, Cgl2575, Cgl2572, Cgl2573, Cgl2574, Cgl0213, Cgl0214, Cgl0027, Cgl0028, Cgl0029, Cgl2628, Cgl2629, Cgl2630